One subsystem of Model Exported from COBRA Toolbox (emilpaulitz/PCM), a genome-scale metabolic model of an organism or community that the file does not name: 4 reactions and 7 genes.

1. Chorismate pyruvatemutase, EC 5.4.99.5
   Chorismate <-> Prephenate  (chloroplast)

2. L-arogenate:2-oxoglutarate aminotransferase, EC 2.6.1.57, 2.6.1.78
   Oxaloacetate + Arogenate <-> Aspartate + Prephenate  (chloroplast)
   Genes: LOC11440930 or LOC25499524
   Note: Imported from aragem model, gpr from Uniprot

3. AGN dehydratase, EC 4.2.1.91
   H+, proton + Arogenate -> H2O, water + CO2, carbon dioxide + Phenylalanine  (chloroplast)
   Genes: LOC11418773 or LOC25487515 or lcl_NC_053043.1_prot_XP_013464916.1_3628 or lcl_NC_053045.1_prot_XP_003606257.1_2094 or lcl_NC_053045.1_prot_XP_003606503.1_2323

4. L-arogenate hydro-lyase (decarboxylating; L-phenylalanine-forming), EC 4.2.1.51, 4.2.1.91
   H+, proton + Arogenate -> H2O, water + CO2, carbon dioxide + Phenylalanine  (chloroplast)
   Genes: LOC11418773 or LOC25487515 or lcl_NC_053043.1_prot_XP_013464916.1_3628 or lcl_NC_053045.1_prot_XP_003606257.1_2094 or lcl_NC_053045.1_prot_XP_003606503.1_2323
   Note: Evidence and GPR from Uniprot or BRENDA

Genes: LOC11418773, LOC25487515, lcl_NC_053043.1_prot_XP_013464916.1_3628, lcl_NC_053045.1_prot_XP_003606257.1_2094, lcl_NC_053045.1_prot_XP_003606503.1_2323, LOC11440930, LOC25499524

Subsystem: MetaCyc:L-phenylalanine biosynthesis II